blankName (kaist-sbml/BtaSBML2964): Beta oxidation of branched-chain fatty acids (mitochondrial)
Organism: Homo sapiens
13 reactions and 10 genes.

- 4(R),8-dimethyl-nonanoyl-CoA + FAD -> 4(R),8-dimethyl-trans-2-nonenoyl-CoA + FADH2 in the mitochondria. MAR03522 (EC 1.3.8.7, 1.3.8.8), encoded by ACADL or ACADM. PMID 10407780, 9819701, 9469587, 10407780, 9819701, 9469587.
- 4(R),8-dimethyl-trans-2-nonenoyl-CoA + H2O -> 3(S)-hydroxy-4(R),8-dimethyl-nonanoyl-CoA in the mitochondria. MAR03523 (EC 4.2.1.17), encoded by HADHA and EHHADH and ECHS1. PMID 10407780, 9819701, 9469587, 10407780, 9819701, 9469587.
- 3(S)-hydroxy-4(R),8-dimethyl-nonanoyl-CoA + NAD+ -> 3-oxo-4(R),8-dimethyl-nonanoyl-CoA + H+ + NADH in the mitochondria. MAR03524 (EC 1.1.1.35, 1.1.1.211), encoded by HSD17B10 and HADHA and HADH. PMID 10407780, 9819701, 9469587, 10407780, 9819701, 9469587.
- 3-oxo-4(R),8-dimethyl-nonanoyl-CoA + CoA -> 2(R),6-dimethyl-heptanoyl-CoA + acetyl-CoA in the mitochondria. MAR03525 (EC 2.3.1.16, 1.1.1.211), encoded by HADHA and HADHB and ACAA2. PMID 10407780, 9819701, 9469587, 10407780, 9819701, 9469587.
- 2(R),6-dimethyl-heptanoyl-CoA -> 2(S),6-dimethyl-heptanoyl-CoA in the mitochondria. MAR03526 (EC 5.1.99.4), encoded by AMACR. PMID 10407780, 9819701, 9469587, 10407780, 9819701, 9469587.
- 2(S),6-dimethyl-heptanoyl-CoA + FAD -> 2,6-dimethyl-trans-2-heptenoyl-CoA + FADH2 in the mitochondria. MAR03527 (EC 1.3.8.7, 1.3.8.8), encoded by ACADL or ACADM. PMID 10407780, 9819701, 9469587, 9819701, 9469587, 10407780.
- 2,6-dimethyl-trans-2-heptenoyl-CoA + H2O -> 3(S)-hydroxy-2(S),6-dimethyl-heptanoyl-CoA in the mitochondria. MAR03528 (EC 4.2.1.17), encoded by HADHA and EHHADH and ECHS1. PMID 9469587, 10407780, 9819701, 9469587, 10407780, 9819701.
- 3(S)-hydroxy-2(S),6-dimethyl-heptanoyl-CoA + NAD+ -> 3-oxo-(2S)-methylisocapryloyl-CoA + H+ + NADH in the mitochondria. MAR03529 (EC 1.1.1.35, 1.1.1.211), encoded by HSD17B10 and HADHA and HADH. PMID 10407780, 9819701, 9469587, 10407780, 9819701, 9469587.
- 3-oxo-(2S)-methylisocapryloyl-CoA + CoA -> 4-methyl-pentanoyl-CoA + propanoyl-CoA in the mitochondria. MAR03530 (EC 2.3.1.16, 1.1.1.211), encoded by HADHA and HADHB and ACAA2. PMID 10407780, 9819701, 9469587, 10407780, 9819701, 9469587.
- 4-methyl-pentanoyl-CoA + FAD -> 4-methyl-trans-2-pentenoyl-CoA + FADH2 in the mitochondria. MAR03531 (EC 1.3.8.7, 1.3.8.8), encoded by ACADL or ACADM. PMID 9469587, 9819701, 9819701, 10407780, 10407780, 9469587.
- 4-methyl-trans-2-pentenoyl-CoA + H2O -> 3(S)-hydroxy-4-methyl-pentanoyl-CoA in the mitochondria. MAR03532 (EC 4.2.1.17), encoded by HADHA and EHHADH and ECHS1. PMID 10407780, 9819701, 9469587, 10407780, 9819701, 9469587.
- 3(S)-hydroxy-4-methyl-pentanoyl-CoA + NAD+ -> 3-oxo-4-methyl-pentanoyl-CoA + H+ + NADH in the mitochondria. MAR03533 (EC 1.1.1.35, 1.1.1.211), encoded by HSD17B10 and HADHA and HADH. PMID 10407780, 9819701, 9469587, 10407780, 9819701, 9469587.
- 3-oxo-4-methyl-pentanoyl-CoA + CoA -> acetyl-CoA + isobutyryl-CoA in the mitochondria. MAR03534 (EC 2.3.1.16, 1.1.1.211), encoded by HADHA and HADHB and ACAA2. PMID 10407780, 9819701, 9469587, 10407780, 9819701, 9469587.

Genes: ACADL, ACADM, HADHA, EHHADH, ECHS1, HSD17B10, HADH, HADHB, ACAA2, AMACR